Biosynthesis of secondary metabolites - Sanguibacter keddieii (part 1 of 2)
KEGG pathway ske01110
Organism: Sanguibacter keddieii (Prokaryotes > Bacteria > Actinomycetota > Sanguibacter)
Derived from the reference map by orthology, which does not show that the pathway is active here.
Class: Pathway map

[Valine/isoleucine biosynthesis, pyruvate => valine / 2-oxobutanoate => isoleucine (module M00019, complete in this genome)]
Step 1: Pyruvate <=> (S)-2-Acetolactate. (S)-2-Acetolactate + CO2 <=> 2 Pyruvate (R00226, EC 2.2.1.6). Catalysed by acetolactate synthase I/II/III large subunit: Sked_10680; acetolactate synthase I/III small subunit: Sked_10690.
Step 2: (S)-2-Acetolactate <=> 3-Hydroxy-3-methyl-2-oxobutanoic acid (R05071, EC 1.1.1.86). Catalysed by ketol-acid reductoisomerase: Sked_10700.
Step 3: 3-Hydroxy-3-methyl-2-oxobutanoic acid <=> (R)-2,3-Dihydroxy-3-methylbutanoate. (R)-2,3-Dihydroxy-3-methylbutanoate + NADP+ <=> 3-Hydroxy-3-methyl-2-oxobutanoic acid + NADPH + H+ (R04440, EC 1.1.1.86). Catalysed by ketol-acid reductoisomerase: Sked_10700.
- Alternative to steps 2-3: (S)-2-Acetolactate => (R)-2,3-Dihydroxy-3-methylbutanoate. (R)-2,3-Dihydroxy-3-methylbutanoate + NADP+ <=> (S)-2-Acetolactate + NADPH + H+ (R04439, EC 1.1.1.86). Catalysed by ketol-acid reductoisomerase: Sked_10700.
Step 4: (R)-2,3-Dihydroxy-3-methylbutanoate <=> 3-Methyl-2-oxobutanoic acid. (R)-2,3-Dihydroxy-3-methylbutanoate <=> 3-Methyl-2-oxobutanoic acid + H2O (R04441, EC 4.2.1.9). Catalysed by dihydroxy-acid dehydratase: Sked_10650.
Step 5: 3-Methyl-2-oxobutanoic acid <=> L-Valine. L-Valine + 2-Oxoglutarate <=> 3-Methyl-2-oxobutanoic acid + L-Glutamate (R01214, EC 2.6.1.42). Catalysed by branched-chain amino acid aminotransferase: Sked_10790, Sked_16800.
Step 6: New starting compound: 2-Oxobutanoate <=> (S)-2-Aceto-2-hydroxybutanoate. Pyruvate + 2-Oxobutanoate <=> (S)-2-Aceto-2-hydroxybutanoate + CO2 (R08648, EC 2.2.1.6). Catalysed by acetolactate synthase I/II/III large subunit: Sked_10680; acetolactate synthase I/III small subunit: Sked_10690.
Step 7: (S)-2-Aceto-2-hydroxybutanoate <=> (R)-3-Hydroxy-3-methyl-2-oxopentanoate (R05069, EC 1.1.1.86). Catalysed by ketol-acid reductoisomerase: Sked_10700.
Step 8: (R)-3-Hydroxy-3-methyl-2-oxopentanoate <=> (R)-2,3-Dihydroxy-3-methylpentanoate. (R)-2,3-Dihydroxy-3-methylpentanoate + NADP+ <=> (R)-3-Hydroxy-3-methyl-2-oxopentanoate + NADPH + H+ (R05068, EC 1.1.1.86). Catalysed by ketol-acid reductoisomerase: Sked_10700.
Step 9: (R)-2,3-Dihydroxy-3-methylpentanoate <=> (S)-3-Methyl-2-oxopentanoic acid. (R)-2,3-Dihydroxy-3-methylpentanoate <=> (S)-3-Methyl-2-oxopentanoic acid + H2O (R05070, EC 4.2.1.9). Catalysed by dihydroxy-acid dehydratase: Sked_10650.
Step 10: (S)-3-Methyl-2-oxopentanoic acid <=> L-Isoleucine. L-Isoleucine + 2-Oxoglutarate <=> (S)-3-Methyl-2-oxopentanoic acid + L-Glutamate (R02199, EC 2.6.1.42). Catalysed by branched-chain amino acid aminotransferase: Sked_10790, Sked_16800.

[Histidine biosynthesis, PRPP => histidine (module M00026, complete in this genome)]
Step 1: 5-Phospho-alpha-D-ribose 1-diphosphate <=> 1-(5-Phospho-D-ribosyl)-ATP. 1-(5-Phospho-D-ribosyl)-ATP + Diphosphate <=> ATP + 5-Phospho-alpha-D-ribose 1-diphosphate (R01071, EC 2.4.2.17). Catalysed by ATP phosphoribosyltransferase: Sked_18190.
Step 2: 1-(5-Phospho-D-ribosyl)-ATP <=> Phosphoribosyl-AMP. 1-(5-Phospho-D-ribosyl)-ATP + H2O <=> Phosphoribosyl-AMP + Diphosphate (R04035, EC 3.6.1.31). Catalysed by phosphoribosyl-ATP pyrophosphohydrolase: Sked_18180.
Step 3: Phosphoribosyl-AMP <=> 5-(5-Phospho-D-ribosylaminoformimino)-1-(5-phosphoribosyl)-imidazole-4-carboxamide. Phosphoribosyl-AMP + H2O <=> 5-(5-Phospho-D-ribosylaminoformimino)-1-(5-phosphoribosyl)-imidazole-4-carboxamide (R04037, EC 3.5.4.19). Catalysed by phosphoribosyl-AMP cyclohydrolase: Sked_20790.
Step 4: 5-(5-Phospho-D-ribosylaminoformimino)-1-(5-phosphoribosyl)-imidazole-4-carboxamide <=> N-(5'-Phospho-D-1'-ribulosylformimino)-5-amino-1-(5''-phospho-D-ribosyl)-4-imidazolecarboxamide (R04640, EC 5.3.1.16). Catalysed by phosphoribosyl isomerase A: Sked_22510.
Step 5: N-(5'-Phospho-D-1'-ribulosylformimino)-5-amino-1-(5''-phospho-D-ribosyl)-4-imidazolecarboxamide <=> D-erythro-1-(Imidazol-4-yl)glycerol 3-phosphate. N-(5'-Phospho-D-1'-ribulosylformimino)-5-amino-1-(5''-phospho-D-ribosyl)-4-imidazolecarboxamide + L-Glutamine <=> D-erythro-1-(Imidazol-4-yl)glycerol 3-phosphate + 1-(5'-Phosphoribosyl)-5-amino-4-imidazolecarboxamide + L-Glutamate (R04558, EC 4.3.2.10). Catalysed by imidazole glycerol-phosphate synthase subunit HisF: Sked_20830; imidazole glycerol-phosphate synthase subunit HisH: Sked_22520.
Step 6: D-erythro-1-(Imidazol-4-yl)glycerol 3-phosphate <=> 3-(Imidazol-4-yl)-2-oxopropyl phosphate. D-erythro-1-(Imidazol-4-yl)glycerol 3-phosphate <=> 3-(Imidazol-4-yl)-2-oxopropyl phosphate + H2O (R03457, EC 4.2.1.19). Catalysed by imidazoleglycerol-phosphate dehydratase: Sked_22540.
Step 7: 3-(Imidazol-4-yl)-2-oxopropyl phosphate <=> L-Histidinol phosphate. L-Histidinol phosphate + 2-Oxoglutarate <=> 3-(Imidazol-4-yl)-2-oxopropyl phosphate + L-Glutamate (R03243, EC 2.6.1.9). Catalysed by histidinol-phosphate aminotransferase: Sked_22550, Sked_35930.
Step 8: L-Histidinol phosphate <=> L-Histidinol. L-Histidinol phosphate + H2O <=> L-Histidinol + Orthophosphate (R03013, EC 3.1.3.15). Catalysed by histidinol-phosphatase: Sked_09450.
Step 9: L-Histidinol <=> L-Histidinal. L-Histidinol + NAD+ <=> L-Histidinal + NADH + H+ (R03012, EC 1.1.1.23). Catalysed by histidinol dehydrogenase: Sked_22650.
Step 10: L-Histidinal <=> L-Histidine. L-Histidinal + H2O + NAD+ <=> L-Histidine + NADH + H+ (R01163, EC 1.1.1.23). Catalysed by histidinol dehydrogenase: Sked_22650.

[C5 isoprenoid biosynthesis, non-mevalonate pathway (module M00096, complete in this genome)]
Step 1: D-Glyceraldehyde 3-phosphate + Pyruvate <=> 1-Deoxy-D-xylulose 5-phosphate. Pyruvate + D-Glyceraldehyde 3-phosphate <=> 1-Deoxy-D-xylulose 5-phosphate + CO2 (R05636, EC 2.2.1.7). Catalysed by 1-deoxy-D-xylulose-5-phosphate synthase: Sked_16320.
Step 2: 1-Deoxy-D-xylulose 5-phosphate <=> 2-C-Methyl-D-erythritol 4-phosphate. 2-C-Methyl-D-erythritol 4-phosphate + NADP+ <=> 1-Deoxy-D-xylulose 5-phosphate + NADPH + H+ (R05688, EC 1.1.1.267). Catalysed by 1-deoxy-D-xylulose-5-phosphate reductoisomerase: Sked_23540.
Step 3: 2-C-Methyl-D-erythritol 4-phosphate <=> 4-(Cytidine 5'-diphospho)-2-C-methyl-D-erythritol. 2-C-Methyl-D-erythritol 4-phosphate + CTP <=> 4-(Cytidine 5'-diphospho)-2-C-methyl-D-erythritol + Diphosphate (R05633, EC 2.7.7.60). Catalysed by 2-C-methyl-D-erythritol 4-phosphate cytidylyltransferase: Sked_31810.
Step 4: 4-(Cytidine 5'-diphospho)-2-C-methyl-D-erythritol <=> 2-Phospho-4-(cytidine 5'-diphospho)-2-C-methyl-D-erythritol. 4-(Cytidine 5'-diphospho)-2-C-methyl-D-erythritol + ATP <=> 2-Phospho-4-(cytidine 5'-diphospho)-2-C-methyl-D-erythritol + ADP (R05634, EC 2.7.1.148). Catalysed by 4-diphosphocytidyl-2-C-methyl-D-erythritol kinase: Sked_30290.
Step 5: 2-Phospho-4-(cytidine 5'-diphospho)-2-C-methyl-D-erythritol <=> 2-C-Methyl-D-erythritol 2,4-cyclodiphosphate. 2-Phospho-4-(cytidine 5'-diphospho)-2-C-methyl-D-erythritol <=> 2-C-Methyl-D-erythritol 2,4-cyclodiphosphate + CMP (R05637, EC 4.6.1.12). Catalysed by 2-C-methyl-D-erythritol 2,4-cyclodiphosphate synthase: Sked_31800.
Step 6: 2-C-Methyl-D-erythritol 2,4-cyclodiphosphate <=> 1-Hydroxy-2-methyl-2-butenyl 4-diphosphate. 2-C-Methyl-D-erythritol 2,4-cyclodiphosphate + 2 Reduced ferredoxin <=> 1-Hydroxy-2-methyl-2-butenyl 4-diphosphate + H2O + 2 Oxidized ferredoxin (R08689, EC 1.17.7.1). Catalysed by (E)-4-hydroxy-3-methylbut-2-enyl-diphosphate synthase: Sked_23520. Alternatively: 1-Hydroxy-2-methyl-2-butenyl 4-diphosphate + H2O + Oxidized flavodoxin <=> 2-C-Methyl-D-erythritol 2,4-cyclodiphosphate + Reduced flavodoxin (R10859, EC 1.17.7.3). Catalysed by (E)-4-hydroxy-3-methylbut-2-enyl-diphosphate synthase: Sked_23520.
Step 7: 1-Hydroxy-2-methyl-2-butenyl 4-diphosphate <=> Isopentenyl diphosphate. 1-Hydroxy-2-methyl-2-butenyl 4-diphosphate + 2 Reduced ferredoxin + 2 H+ <=> Isopentenyl diphosphate + 2 Oxidized ferredoxin + H2O (R05884, EC 1.17.7.4). Catalysed by 4-hydroxy-3-methylbut-2-en-1-yl diphosphate reductase: Sked_26420.
Step 8: Isopentenyl diphosphate <=> Dimethylallyl diphosphate (R01123, EC 5.3.3.2). Catalysed by isopentenyl-diphosphate Delta-isomerase: Sked_12740.

[Siroheme biosynthesis, glutamyl-tRNA => siroheme (module M00846, complete in this genome)]
Step 1: L-Glutamyl-tRNA(Glu) <=> (S)-4-Amino-5-oxopentanoate. L-Glutamyl-tRNA(Glu) + NADPH + H+ <=> (S)-4-Amino-5-oxopentanoate + tRNA(Glu) + NADP+ (R04109, EC 1.2.1.70). Catalysed by glutamyl-tRNA reductase: Sked_36020.
Step 2: (S)-4-Amino-5-oxopentanoate <=> 5-Aminolevulinate. 5-Aminolevulinate <=> (S)-4-Amino-5-oxopentanoate (R02272, EC 5.4.3.8). Catalysed by glutamate-1-semialdehyde 2,1-aminomutase: Sked_36080.
Step 3: 5-Aminolevulinate <=> Porphobilinogen. 2 5-Aminolevulinate <=> Porphobilinogen + 2 H2O (R00036, EC 4.2.1.24). Catalysed by porphobilinogen synthase: Sked_36070.
Step 4: Porphobilinogen <=> Hydroxymethylbilane. 4 Porphobilinogen + H2O <=> Hydroxymethylbilane + 4 Ammonia (R00084, EC 2.5.1.61). Catalysed by hydroxymethylbilane synthase: Sked_36050.
Step 5: Hydroxymethylbilane <=> Uroporphyrinogen III. Hydroxymethylbilane <=> Uroporphyrinogen III + H2O (R03165, EC 4.2.1.75). Catalysed by uroporphyrinogen-III synthase: Sked_00840, Sked_36060.
Step 6: Uroporphyrinogen III <=> Precorrin 2. 2 S-Adenosyl-L-methionine + Uroporphyrinogen III <=> 2 S-Adenosyl-L-homocysteine + Precorrin 2 (R03194, EC 2.1.1.107). Catalysed by uroporphyrin-III C-methyltransferase / precorrin-2 dehydrogenase / sirohydrochlorin ferrochelatase: Sked_32840; uroporphyrin-III C-methyltransferase: Sked_00850.
Step 7: Precorrin 2 <=> Sirohydrochlorin. Precorrin 2 + NAD+ <=> Sirohydrochlorin + NADH + H+ (R03947, EC 1.3.1.76). Catalysed by uroporphyrin-III C-methyltransferase / precorrin-2 dehydrogenase / sirohydrochlorin ferrochelatase: Sked_32840.
Step 8: Sirohydrochlorin <=> Siroheme. Siroheme + 2 H+ <=> Fe2+ + Sirohydrochlorin (R02864, EC 4.99.1.4). Catalysed by uroporphyrin-III C-methyltransferase / precorrin-2 dehydrogenase / sirohydrochlorin ferrochelatase: Sked_32840.

[Threonine biosynthesis, aspartate => homoserine => threonine (module M00018, complete in this genome)]
Step 1: L-Aspartate <=> 4-Phospho-L-aspartate. ATP + L-Aspartate <=> ADP + 4-Phospho-L-aspartate (R00480, EC 2.7.2.4). Catalysed by aspartate kinase: Sked_04740.
Step 2: 4-Phospho-L-aspartate <=> L-Aspartate 4-semialdehyde. L-Aspartate 4-semialdehyde + Orthophosphate + NADP+ <=> 4-Phospho-L-aspartate + NADPH + H+ (R02291, EC 1.2.1.11). Catalysed by aspartate-semialdehyde dehydrogenase: Sked_04750.
Step 3: L-Aspartate 4-semialdehyde <=> L-Homoserine. L-Homoserine + NAD+ <=> L-Aspartate 4-semialdehyde + NADH + H+ (R01773, EC 1.1.1.3). Catalysed by homoserine dehydrogenase: Sked_09870. Alternatively: L-Homoserine + NADP+ <=> L-Aspartate 4-semialdehyde + NADPH + H+ (R01775, EC 1.1.1.3). Catalysed by homoserine dehydrogenase: Sked_09870.
Step 4: L-Homoserine <=> O-Phospho-L-homoserine. ATP + L-Homoserine <=> ADP + O-Phospho-L-homoserine (R01771, EC 2.7.1.39). Catalysed by homoserine kinase: Sked_09890.
Step 5: O-Phospho-L-homoserine <=> L-Threonine. O-Phospho-L-homoserine + H2O <=> L-Threonine + Orthophosphate (R01466, EC 4.2.3.1). Catalysed by threonine synthase: Sked_09880.

[Pantothenate biosynthesis, valine/L-aspartate => pantothenate (module M00119, complete in this genome)]
Step 1: L-Valine <=> 3-Methyl-2-oxobutanoic acid. Reaction R01214 (Sked_10790, Sked_16800), as in step 5 of module M00019.
Step 2: 3-Methyl-2-oxobutanoic acid <=> 2-Dehydropantoate. 5,10-Methylenetetrahydrofolate + 3-Methyl-2-oxobutanoic acid + H2O <=> Tetrahydrofolate + 2-Dehydropantoate (R01226, EC 2.1.2.11). Catalysed by 3-methyl-2-oxobutanoate hydroxymethyltransferase: Sked_15250.
Step 3: 2-Dehydropantoate <=> (R)-Pantoate. (R)-Pantoate + NADP+ <=> 2-Dehydropantoate + NADPH + H+ (R02472, EC 1.1.1.169). Catalysed by 2-dehydropantoate 2-reductase: Sked_06250, Sked_34380.
Step 4: New starting compound: L-Aspartate <=> beta-Alanine. L-Aspartate <=> beta-Alanine + CO2 (R00489, EC 4.1.1.11). Catalysed by aspartate 1-decarboxylase: Sked_32000.
Step 5: (R)-Pantoate + beta-Alanine <=> Pantothenate. ATP + (R)-Pantoate + beta-Alanine <=> AMP + Diphosphate + Pantothenate (R02473, EC 6.3.2.1). Catalysed by pantoate--beta-alanine ligase: Sked_32010.

[Ornithine-ammonia cycle (module M00978, complete in this genome)]
Step 1: Ammonia <=> L-Glutamine. ATP + L-Glutamate + Ammonia <=> ADP + Orthophosphate + L-Glutamine (R00253, EC 6.3.1.2). Catalysed by glutamine synthetase: Sked_13790, Sked_15270, Sked_15370.
Step 2: L-Glutamine <=> Carbamoyl phosphate. 2 ATP + L-Glutamine + HCO3- + H2O <=> 2 ADP + Orthophosphate + L-Glutamate + Carbamoyl phosphate (R00575, EC 6.3.5.5). Catalysed by carbamoyl-phosphate synthase large subunit: Sked_18000, Sked_22630; carbamoyl-phosphate synthase small subunit: Sked_17990.
Step 3: Carbamoyl phosphate <=> L-Citrulline. Carbamoyl phosphate + L-Ornithine <=> Orthophosphate + L-Citrulline (R01398, EC 2.1.3.3). Catalysed by ornithine carbamoyltransferase: Sked_22290.
Step 4: L-Citrulline <=> N-(L-Arginino)succinate. ATP + L-Citrulline + L-Aspartate <=> AMP + Diphosphate + N-(L-Arginino)succinate (R01954, EC 6.3.4.5). Catalysed by argininosuccinate synthase: Sked_22270.
Step 5: N-(L-Arginino)succinate <=> L-Arginine. N-(L-Arginino)succinate <=> Fumarate + L-Arginine (R01086, EC 4.3.2.1). Catalysed by argininosuccinate lyase: Sked_22260.
Step 6: L-Arginine <=> CO2 + Ammonia. Reaction R13308. No gene is listed for this step.

[Leucine biosynthesis, 2-oxoisovalerate => 2-oxoisocaproate (module M00432, complete in this genome)]
Step 1: 3-Methyl-2-oxobutanoic acid + Acetyl-CoA <=> alpha-Isopropylmalate. alpha-Isopropylmalate + CoA <=> Acetyl-CoA + 3-Methyl-2-oxobutanoic acid + H2O (R01213, EC 2.3.3.13). Catalysed by 2-isopropylmalate synthase: Sked_10800, Sked_13540.
Step 2: alpha-Isopropylmalate <=> (2R,3S)-3-Isopropylmalate. alpha-Isopropylmalate <=> 2-Isopropylmaleate + H2O (R03968, EC 4.2.1.33). Catalysed by 3-isopropylmalate/(R)-2-methylmalate dehydratase large subunit: Sked_11100; 3-isopropylmalate/(R)-2-methylmalate dehydratase small subunit: Sked_11110. Then: (2R,3S)-3-Isopropylmalate <=> 2-Isopropylmaleate + H2O (R04001, EC 4.2.1.33). Catalysed by 3-isopropylmalate/(R)-2-methylmalate dehydratase large subunit: Sked_11100; 3-isopropylmalate/(R)-2-methylmalate dehydratase small subunit: Sked_11110.
Step 3: (2R,3S)-3-Isopropylmalate => 4-Methyl-2-oxopentanoate. (2R,3S)-3-Isopropylmalate + NAD+ <=> (2S)-2-Isopropyl-3-oxosuccinate + NADH + H+ (R04426, EC 1.1.1.85). Catalysed by 3-isopropylmalate dehydrogenase: Sked_10780. Then: 4-Methyl-2-oxopentanoate + CO2 <=> (2S)-2-Isopropyl-3-oxosuccinate (R01652). Non-enzymatic.

[dTDP-L-Rha biosynthesis, Glc-1P => dTDP-L-Rha (module M00793, complete in this genome)]
Step 1: D-Glucose 1-phosphate <=> dTDP-glucose. dTTP + D-Glucose 1-phosphate <=> Diphosphate + dTDP-glucose (R02328, EC 2.7.7.24). Catalysed by glucose-1-phosphate thymidylyltransferase: Sked_09040.
Step 2: dTDP-glucose <=> dTDP-4-oxo-6-deoxy-D-glucose. dTDP-glucose <=> dTDP-4-oxo-6-deoxy-D-glucose + H2O (R06513, EC 4.2.1.46). Catalysed by dTDP-glucose 4,6-dehydratase: Sked_08920.
Step 3: dTDP-4-oxo-6-deoxy-D-glucose <=> dTDP-4-dehydro-beta-L-rhamnose (R06514, EC 5.1.3.13). Catalysed by dTDP-4-dehydrorhamnose 3,5-epimerase: Sked_09020.
Step 4: dTDP-4-dehydro-beta-L-rhamnose <=> dTDP-L-rhamnose. dTDP-L-rhamnose + NADP+ <=> dTDP-4-dehydro-beta-L-rhamnose + NADPH + H+ (R02777, EC 1.1.1.133). Catalysed by dTDP-4-dehydrorhamnose reductase: Sked_09030.

[C10-C20 isoprenoid biosynthesis, bacteria (module M00364, complete in this genome)]
Step 1: Dimethylallyl diphosphate + Isopentenyl diphosphate <=> Geranyl diphosphate. Dimethylallyl diphosphate + Isopentenyl diphosphate <=> Diphosphate + Geranyl diphosphate (R01658, EC 2.5.1.1). Catalysed by geranylgeranyl diphosphate synthase, type I: Sked_15850; geranylgeranyl diphosphate synthase, type II: Sked_12750.
Step 2: Geranyl diphosphate + Isopentenyl diphosphate <=> trans,trans-Farnesyl diphosphate. Geranyl diphosphate + Isopentenyl diphosphate <=> Diphosphate + trans,trans-Farnesyl diphosphate (R02003, EC 2.5.1.10). Catalysed by geranylgeranyl diphosphate synthase, type I: Sked_15850; geranylgeranyl diphosphate synthase, type II: Sked_12750.
Step 3: trans,trans-Farnesyl diphosphate + Isopentenyl diphosphate <=> Geranylgeranyl diphosphate. trans,trans-Farnesyl diphosphate + Isopentenyl diphosphate <=> Diphosphate + Geranylgeranyl diphosphate (R02061, EC 2.5.1.29). Catalysed by geranylgeranyl diphosphate synthase, type I: Sked_15850; geranylgeranyl diphosphate synthase, type II: Sked_12750.

[Cysteine biosynthesis, serine => cysteine (module M00021, complete in this genome)]
Step 1: L-Serine <=> O-Acetyl-L-serine. L-Serine + Acetyl-CoA <=> O-Acetyl-L-serine + CoA (R00586, EC 2.3.1.30). Catalysed by serine O-acetyltransferase: Sked_24440.
Step 2: O-Acetyl-L-serine + Hydrogen sulfide <=> L-Cysteine. O-Acetyl-L-serine + Hydrogen sulfide <=> L-Cysteine + Acetate (R00897, EC 2.5.1.47). Catalysed by cysteine synthase: Sked_06040, Sked_24430.

[Heme biosynthesis, plants and bacteria, glutamate => heme (module M00121, partly present)]
Step 1: L-Glutamate <=> L-Glutamyl-tRNA(Glu). tRNA(Glu) + L-Glutamate + ATP <=> L-Glutamyl-tRNA(Glu) + Diphosphate + AMP (R05578, EC 6.1.1.17). Catalysed by glutamyl-tRNA synthetase: Sked_11010.
Step 2: L-Glutamyl-tRNA(Glu) <=> (S)-4-Amino-5-oxopentanoate. Reaction R04109 (Sked_36020), as in step 1 of module M00846.
Step 3: (S)-4-Amino-5-oxopentanoate <=> 5-Aminolevulinate. Reaction R02272 (Sked_36080), as in step 2 of module M00846.
Step 4: 5-Aminolevulinate <=> Porphobilinogen. Reaction R00036 (Sked_36070), as in step 3 of module M00846.
Step 5: Porphobilinogen <=> Hydroxymethylbilane. Reaction R00084 (Sked_36050), as in step 4 of module M00846.
Step 6: Hydroxymethylbilane <=> Uroporphyrinogen III. Reaction R03165 (Sked_00840, Sked_36060), as in step 5 of module M00846.
Step 7: Uroporphyrinogen III <=> Coproporphyrinogen III. Uroporphyrinogen III <=> Coproporphyrinogen III + 4 CO2 (R03197, EC 4.1.1.37). Catalysed by uroporphyrinogen decarboxylase: Sked_36030.
Step 8: Coproporphyrinogen III <=> Protoporphyrinogen IX. Reaction R03220 or R06895. No gene is listed for this step.
Step 9: Protoporphyrinogen IX <=> Protoporphyrin. Protoporphyrinogen IX + 3 Oxygen <=> Protoporphyrin + 3 Hydrogen peroxide (R03222, EC 1.3.3.4). Catalysed by protoporphyrinogen/coproporphyrinogen III oxidase: Sked_36040. Alternatively: Protoporphyrinogen IX + 3 Quinone <=> Protoporphyrin + 3 Hydroquinone (R09489, EC 1.3.5.3). Catalysed by menaquinone-dependent protoporphyrinogen oxidase: Sked_29950.
Step 10: Protoporphyrin <=> Heme. Protoporphyrin + Fe2+ <=> Heme + 2 H+ (R00310, EC 4.98.1.1). Catalysed by protoporphyrin/coproporphyrin ferrochelatase: Sked_08340.

[Riboflavin biosynthesis, plants and bacteria, GTP => riboflavin/FMN/FAD (module M00125, partly present)]
Step 1: GTP <=> 2,5-Diamino-6-(5-phospho-D-ribosylamino)pyrimidin-4(3H)-one. GTP + 4 H2O <=> Formate + 2,5-Diamino-6-(5-phospho-D-ribosylamino)pyrimidin-4(3H)-one + 2 Orthophosphate (R00425, EC 3.5.4.25). Catalysed by 3,4-dihydroxy 2-butanone 4-phosphate synthase / GTP cyclohydrolase II: Sked_18160.
Step 2: 2,5-Diamino-6-(5-phospho-D-ribosylamino)pyrimidin-4(3H)-one <=> 5-Amino-6-(5'-phosphoribosylamino)uracil. 2,5-Diamino-6-(5-phospho-D-ribosylamino)pyrimidin-4(3H)-one + H2O <=> 5-Amino-6-(5'-phosphoribosylamino)uracil + Ammonia (R03459, EC 3.5.4.26). Catalysed by diaminohydroxyphosphoribosylaminopyrimidine deaminase / 5-amino-6-(5-phosphoribosylamino)uracil reductase: Sked_18140, Sked_36240.
Step 3: 5-Amino-6-(5'-phosphoribosylamino)uracil <=> 5-Amino-6-(5'-phospho-D-ribitylamino)uracil. 5-Amino-6-(5'-phospho-D-ribitylamino)uracil + NADP+ <=> 5-Amino-6-(5'-phosphoribosylamino)uracil + NADPH + H+ (R03458, EC 1.1.1.193). Catalysed by diaminohydroxyphosphoribosylaminopyrimidine deaminase / 5-amino-6-(5-phosphoribosylamino)uracil reductase: Sked_18140, Sked_36240.
Step 4: 5-Amino-6-(5'-phospho-D-ribitylamino)uracil <=> 5-Amino-6-(1-D-ribitylamino)uracil. Reaction R07280. No gene is listed for this step.
Step 5: New starting compound: D-Ribulose 5-phosphate <=> L-3,4-Dihydroxybutan-2-one 4-phosphate. D-Ribulose 5-phosphate <=> L-3,4-Dihydroxybutan-2-one 4-phosphate + Formate (R07281, EC 4.1.99.12). Catalysed by 3,4-dihydroxy 2-butanone 4-phosphate synthase / GTP cyclohydrolase II: Sked_18160.
Step 6: 5-Amino-6-(1-D-ribitylamino)uracil + L-3,4-Dihydroxybutan-2-one 4-phosphate <=> 6,7-Dimethyl-8-(D-ribityl)lumazine. 5-Amino-6-(1-D-ribitylamino)uracil + L-3,4-Dihydroxybutan-2-one 4-phosphate <=> 6,7-Dimethyl-8-(D-ribityl)lumazine + 2 H2O + Orthophosphate (R04457, EC 2.5.1.78). Catalysed by 6,7-dimethyl-8-ribityllumazine synthase: Sked_18170.
Step 7: 6,7-Dimethyl-8-(D-ribityl)lumazine <=> Riboflavin. 2 6,7-Dimethyl-8-(D-ribityl)lumazine <=> Riboflavin + 5-Amino-6-(1-D-ribitylamino)uracil (R00066, EC 2.5.1.9). Catalysed by riboflavin synthase: Sked_18150.
Step 8: Riboflavin <=> FMN. ATP + Riboflavin <=> ADP + FMN (R00549, EC 2.7.1.26). Catalysed by riboflavin kinase / FMN adenylyltransferase: Sked_23420.
Step 9: FMN <=> FAD. ATP + FMN <=> Diphosphate + FAD (R00161, EC 2.7.7.2). Catalysed by riboflavin kinase / FMN adenylyltransferase: Sked_23420.

[Lysine biosynthesis, DAP aminotransferase pathway, aspartate => lysine (module M00527, partly present)]
Step 1: L-Aspartate <=> 4-Phospho-L-aspartate. Reaction R00480 (Sked_04740), as in step 1 of module M00018.
Step 2: 4-Phospho-L-aspartate <=> L-Aspartate 4-semialdehyde. Reaction R02291 (Sked_04750), as in step 2 of module M00018.
Step 3: L-Aspartate 4-semialdehyde <=> (2S,4S)-4-Hydroxy-2,3,4,5-tetrahydrodipicolinate. L-Aspartate 4-semialdehyde + Pyruvate <=> (2S,4S)-4-Hydroxy-2,3,4,5-tetrahydrodipicolinate + H2O (R10147, EC 4.3.3.7). Catalysed by 4-hydroxy-tetrahydrodipicolinate synthase: Sked_21260, Sked_23290.
Step 4: (2S,4S)-4-Hydroxy-2,3,4,5-tetrahydrodipicolinate <=> 2,3,4,5-Tetrahydrodipicolinate. 2,3,4,5-Tetrahydrodipicolinate + NAD+ + H2O <=> (2S,4S)-4-Hydroxy-2,3,4,5-tetrahydrodipicolinate + NADH + H+ (R04198, EC 1.17.1.8). Catalysed by 4-hydroxy-tetrahydrodipicolinate reductase: Sked_23350. Alternatively: 2,3,4,5-Tetrahydrodipicolinate + NADP+ + H2O <=> (2S,4S)-4-Hydroxy-2,3,4,5-tetrahydrodipicolinate + NADPH + H+ (R04199, EC 1.17.1.8). Catalysed by 4-hydroxy-tetrahydrodipicolinate reductase: Sked_23350.
Step 5: 2,3,4,5-Tetrahydrodipicolinate <=> LL-2,6-Diaminoheptanedioate. Reaction R07613. No gene is listed for this step.
Step 6: LL-2,6-Diaminoheptanedioate <=> meso-2,6-Diaminoheptanedioate (R02735, EC 5.1.1.7). Catalysed by diaminopimelate epimerase: Sked_23090.
Step 7: meso-2,6-Diaminoheptanedioate <=> L-Lysine. meso-2,6-Diaminoheptanedioate <=> L-Lysine + CO2 (R00451, EC 4.1.1.20). Catalysed by diaminopimelate decarboxylase: Sked_09810.

[Menaquinone biosynthesis, chorismate (+ polyprenyl-PP) => menaquinol (module M00116, partly present)]
Step 1: Chorismate <=> Isochorismate (R01717, EC 5.4.4.2). Catalysed by menaquinone-specific isochorismate synthase: Sked_07350.
Step 2: Isochorismate <=> 2-Succinyl-5-enolpyruvyl-6-hydroxy-3-cyclohexene-1-carboxylate. Isochorismate + 2-Oxoglutarate <=> 2-Succinyl-5-enolpyruvyl-6-hydroxy-3-cyclohexene-1-carboxylate + CO2 (R08165, EC 2.2.1.9). Catalysed by 2-succinyl-5-enolpyruvyl-6-hydroxy-3-cyclohexene-1-carboxylate synthase: Sked_07330.
Step 3: 2-Succinyl-5-enolpyruvyl-6-hydroxy-3-cyclohexene-1-carboxylate <=> (1R,6R)-6-Hydroxy-2-succinylcyclohexa-2,4-diene-1-carboxylate. Reaction R08166. No gene is listed for this step.
Step 4: (1R,6R)-6-Hydroxy-2-succinylcyclohexa-2,4-diene-1-carboxylate <=> 2-Succinylbenzoate. 2-Succinylbenzoate + H2O <=> (1R,6R)-6-Hydroxy-2-succinylcyclohexa-2,4-diene-1-carboxylate (R04031, EC 4.2.1.113). Catalysed by o-succinylbenzoate synthase: Sked_07320.
Step 5: 2-Succinylbenzoate <=> 2-Succinylbenzoyl-CoA. ATP + 2-Succinylbenzoate + CoA <=> AMP + Diphosphate + 2-Succinylbenzoyl-CoA (R04030, EC 6.2.1.26). Catalysed by o-succinylbenzoate---CoA ligase: Sked_07270.
Step 6: 2-Succinylbenzoyl-CoA <=> 1,4-Dihydroxy-2-naphthoyl-CoA. 2-Succinylbenzoyl-CoA <=> 1,4-Dihydroxy-2-naphthoyl-CoA + H2O (R07263, EC 4.1.3.36). Catalysed by naphthoate synthase: Sked_07300.
Step 7: 1,4-Dihydroxy-2-naphthoyl-CoA <=> 1,4-Dihydroxy-2-naphthoate. Reaction R07262. No gene is listed for this step.
Step 8: 1,4-Dihydroxy-2-naphthoate + all-trans-Polyprenyl diphosphate <=> Demethylmenaquinol. all-trans-Polyprenyl diphosphate + 1,4-Dihydroxy-2-naphthoate <=> Demethylmenaquinol + Diphosphate + CO2 (R10757, EC 2.5.1.74). Catalysed by 1,4-dihydroxy-2-naphthoate polyprenyltransferase: Sked_07260.
Step 9: Demethylmenaquinol <=> Menaquinol. Demethylmenaquinol + S-Adenosyl-L-methionine <=> Menaquinol + S-Adenosyl-L-homocysteine (R09736, EC 2.1.1.163). Catalysed by demethylmenaquinone methyltransferase / 2-methoxy-6-polyprenyl-1,4-benzoquinol methylase: Sked_07360.

[Shikimate pathway, phosphoenolpyruvate + erythrose-4P => chorismate (module M00022, partly present)]
Step 1: Phosphoenolpyruvate + D-Erythrose 4-phosphate <=> 2-Dehydro-3-deoxy-D-arabino-heptonate 7-phosphate. Phosphoenolpyruvate + D-Erythrose 4-phosphate + H2O <=> 2-Dehydro-3-deoxy-D-arabino-heptonate 7-phosphate + Orthophosphate (R01826, EC 2.5.1.54). Catalysed by 3-deoxy-7-phosphoheptulonate synthase: Sked_04790, Sked_15810.
Step 2: 2-Dehydro-3-deoxy-D-arabino-heptonate 7-phosphate <=> 3-Dehydroquinate. 2-Dehydro-3-deoxy-D-arabino-heptonate 7-phosphate <=> 3-Dehydroquinate + Orthophosphate (R03083, EC 4.2.3.4). Catalysed by 3-dehydroquinate synthase: Sked_17870.
Step 3: 3-Dehydroquinate <=> 3-Dehydroshikimate. 3-Dehydroquinate <=> 3-Dehydroshikimate + H2O (R03084, EC 4.2.1.10). Catalysed by 3-dehydroquinate dehydratase II: Sked_17900.
Step 4: 3-Dehydroshikimate <=> Shikimate. Reaction R02413. No gene is listed for this step.
Step 5: Shikimate <=> Shikimate 3-phosphate. ATP + Shikimate <=> ADP + Shikimate 3-phosphate (R02412, EC 2.7.1.71). Catalysed by shikimate kinase: Sked_17860.
Step 6: Shikimate 3-phosphate <=> 5-O-(1-Carboxyvinyl)-3-phosphoshikimate. Phosphoenolpyruvate + Shikimate 3-phosphate <=> Orthophosphate + 5-O-(1-Carboxyvinyl)-3-phosphoshikimate (R03460, EC 2.5.1.19). Catalysed by 3-phosphoshikimate 1-carboxyvinyltransferase: Sked_09470.
Step 7: 5-O-(1-Carboxyvinyl)-3-phosphoshikimate <=> Chorismate. 5-O-(1-Carboxyvinyl)-3-phosphoshikimate <=> Chorismate + Orthophosphate (R01714, EC 4.2.3.5). Catalysed by chorismate synthase: Sked_17850.

[Tryptophan biosynthesis, chorismate => tryptophan (module M00023, partly present)]
Step 1: Chorismate <=> Anthranilate. Chorismate + Ammonia <=> Anthranilate + Pyruvate + H2O (R00985, EC 4.1.3.27). Catalysed by anthranilate synthase component I: Sked_20780. Alternatively: Chorismate + L-Glutamine <=> Anthranilate + Pyruvate + L-Glutamate (R00986, EC 4.1.3.27). Catalysed by anthranilate synthase component I: Sked_20780.
Step 2: Anthranilate <=> N-(5-Phospho-D-ribosyl)anthranilate. N-(5-Phospho-D-ribosyl)anthranilate + Diphosphate <=> Anthranilate + 5-Phospho-alpha-D-ribose 1-diphosphate (R01073, EC 2.4.2.18). Catalysed by anthranilate phosphoribosyltransferase: Sked_15730.
Step 3: N-(5-Phospho-D-ribosyl)anthranilate <=> 1-(2-Carboxyphenylamino)-1-deoxy-D-ribulose 5-phosphate (R03509, EC 5.3.1.24). Catalysed by phosphoribosyl isomerase A: Sked_22510.
Step 4: 1-(2-Carboxyphenylamino)-1-deoxy-D-ribulose 5-phosphate <=> Indoleglycerol phosphate. 1-(2-Carboxyphenylamino)-1-deoxy-D-ribulose 5-phosphate <=> Indoleglycerol phosphate + CO2 + H2O (R03508, EC 4.1.1.48). Catalysed by indole-3-glycerol phosphate synthase: Sked_20750.
Step 5: Indoleglycerol phosphate <=> L-Tryptophan. L-Serine + Indoleglycerol phosphate <=> L-Tryptophan + D-Glyceraldehyde 3-phosphate + H2O (R02722, EC 4.2.1.20). Catalysed by tryptophan synthase alpha chain: Sked_20730; tryptophan synthase beta chain: Sked_20740.

[Trehalose biosynthesis, D-glucose-1P => trehalose (module M00565, partly present)]
Step 1: D-Glucose 1-phosphate <=> ADP-glucose. ATP + D-Glucose 1-phosphate <=> Diphosphate + ADP-glucose (R00948, EC 2.7.7.27). Catalysed by glucose-1-phosphate adenylyltransferase: Sked_21740.
Step 2: ADP-glucose <=> Amylose. Reaction R02421. No gene is listed for this step.
Step 3: Amylose <=> Starch (R02110, EC 2.4.1.18). Catalysed by 1,4-alpha-glucan branching enzyme: Sked_10310.
Step 4: Starch <=> Maltodextrin. Starch + n H2O <=> (n+1) Maltodextrin (R11261, EC 3.2.1.68). Catalysed by isoamylase: Sked_10400, Sked_16660.
Step 5: Maltodextrin <=> 1-alpha-D-[(1->4)-alpha-D-Glucosyl](n-1)-alpha-D-glucopyranoside (R01824, EC 5.4.99.15). Catalysed by (1->4)-alpha-D-glucan 1-alpha-D-glucosylmutase: Sked_16650.
Step 6: 1-alpha-D-[(1->4)-alpha-D-Glucosyl](n-1)-alpha-D-glucopyranoside <=> alpha,alpha-Trehalose. 1-alpha-D-[(1->4)-alpha-D-Glucosyl](n-1)-alpha-D-glucopyranoside + H2O <=> alpha,alpha-Trehalose + Maltodextrin (R11256, EC 3.2.1.141). Catalysed by maltooligosyltrehalose trehalohydrolase: Sked_16640.

[Glyoxylate cycle (module M00012, partly present)]
Step 1: Acetyl-CoA + Oxaloacetate <=> Citrate. Citrate + CoA <=> Acetyl-CoA + H2O + Oxaloacetate (R00351, EC 2.3.3.1). Catalysed by citrate synthase: Sked_25990.
Step 2: Citrate <=> cis-Aconitate. Citrate <=> cis-Aconitate + H2O (R01325, EC 4.2.1.3). Catalysed by aconitate hydratase: Sked_16250.
Step 3: cis-Aconitate <=> Isocitrate. Isocitrate <=> cis-Aconitate + H2O (R01900, EC 4.2.1.3). Catalysed by aconitate hydratase: Sked_16250.
Step 4: Isocitrate <=> Glyoxylate. Reaction R00479. No gene is listed for this step.
Step 5: Acetyl-CoA + Glyoxylate => (S)-Malate. Reaction R00472 or R00473 then R10612. No gene is listed for this step.
Step 6: (S)-Malate <=> Oxaloacetate. (S)-Malate + NAD+ <=> Oxaloacetate + NADH + H+ (R00342, EC 1.1.1.37). Catalysed by malate dehydrogenase: Sked_28070.

[Phenylalanine biosynthesis, chorismate => phenylpyruvate => phenylalanine (module M00024, partly present)]
Step 1: Chorismate <=> Prephenate (R01715, EC 5.4.99.5). Catalysed by chorismate mutase: Sked_24350; chorismate mutase: Sked_19870.
Step 2: Prephenate <=> Phenylpyruvate. Prephenate <=> Phenylpyruvate + H2O + CO2 (R01373, EC 4.2.1.51). Catalysed by prephenate dehydratase: Sked_26040.
Step 3: Phenylpyruvate <=> L-Phenylalanine. L-Phenylalanine + 2-Oxoglutarate <=> Phenylpyruvate + L-Glutamate (R00694, EC 2.6.1.9). Catalysed by histidinol-phosphate aminotransferase: Sked_22550, Sked_35930.

[Further reactions]
- OPC8-CoA <=> trans-2-Enoyl-OPC8-CoA. OPC8-CoA + FAD <=> trans-2-Enoyl-OPC8-CoA + FADH2 (R07888, EC 1.3.3.6). Catalysed by acyl-CoA oxidase: Sked_34870.
- 3-Oxo-OPC8-CoA <=> OPC6-CoA. OPC6-CoA + Acetyl-CoA <=> CoA + 3-Oxo-OPC8-CoA (R07891, EC 2.3.1.16). Catalysed by acetyl-CoA acyltransferase: Sked_16370.
- OPC6-CoA <=> trans-2-Enoyl-OPC6-CoA. OPC6-CoA + FAD <=> trans-2-Enoyl-OPC6-CoA + FADH2 (R07892, EC 1.3.3.6). Catalysed by acyl-CoA oxidase: Sked_34870.
- 3-Oxo-OPC6-CoA <=> OPC4-CoA. OPC4-CoA + Acetyl-CoA <=> CoA + 3-Oxo-OPC6-CoA (R07895, EC 2.3.1.16). Catalysed by acetyl-CoA acyltransferase: Sked_16370.
- OPC4-CoA <=> trans-2-Enoyl-OPC4-CoA. OPC4-CoA + FAD <=> trans-2-Enoyl-OPC4-CoA + FADH2 (R07896, EC 1.3.3.6). Catalysed by acyl-CoA oxidase: Sked_34870.
- 3-Oxo-OPC4-CoA <=> (+)-7-Isojasmonic acid CoA. (+)-7-Isojasmonic acid CoA + Acetyl-CoA <=> CoA + 3-Oxo-OPC4-CoA (R07899, EC 2.3.1.16). Catalysed by acetyl-CoA acyltransferase: Sked_16370.
- Geranylgeranyl diphosphate <=> Prephytoene diphosphate. 2 Geranylgeranyl diphosphate <=> Diphosphate + Prephytoene diphosphate (R02065, EC 2.5.1.32). Catalysed by 15-cis-phytoene synthase: Sked_12760.
- Prephytoene diphosphate <=> 15-cis-Phytoene. Prephytoene diphosphate <=> Diphosphate + 15-cis-Phytoene (R04218, EC 2.5.1.32). Catalysed by 15-cis-phytoene synthase: Sked_12760.
- Acetyl-CoA <=> Acetoacetyl-CoA. 2 Acetyl-CoA <=> CoA + Acetoacetyl-CoA (R00238, EC 2.3.1.16, 2.3.1.9). Catalysed by acetyl-CoA C-acetyltransferase: Sked_34950; acetyl-CoA acyltransferase: Sked_16370.
- 2-Phosphoglycolate <=> Glycolate. 2-Phosphoglycolate + H2O <=> Glycolate + Orthophosphate (R01334, EC 3.1.3.18). Catalysed by phosphoglycolate phosphatase: Sked_35600.
- Hydrogen peroxide <=> Oxygen. 2 Hydrogen peroxide <=> Oxygen + 2 H2O (R00009, EC 1.11.1.6). Catalysed by catalase: Sked_22460.
- Glyoxylate + L-Glutamate <=> 2-Oxoglutarate + Glycine. Glycine + 2-Oxoglutarate <=> Glyoxylate + L-Glutamate (R00372, EC 2.6.1.-). Catalysed by 2-aminoadipate transaminase: Sked_37960.
- Glycine <=> L-Serine. 5,10-Methylenetetrahydrofolate + Glycine + H2O <=> Tetrahydrofolate + L-Serine (R00945, EC 2.1.2.1). Catalysed by glycine hydroxymethyltransferase: Sked_27940.
- Glycine <=> Ammonia. Glycine + Tetrahydrofolate + NAD+ <=> 5,10-Methylenetetrahydrofolate + Ammonia + CO2 + NADH + H+ (R01221, EC 1.4.1.27). Catalysed by glycine cleavage system P protein (glycine dehydrogenase): Sked_00470; dihydrolipoyl dehydrogenase: Sked_15470; glycine cleavage system T protein (aminomethyltransferase): Sked_00490; glycine cleavage system H protein: Sked_00500.
- 2-Methoxy-6-all-trans-polyprenyl-1,4-benzoquinol <=> 5-Methoxy-2-methyl-3-(all-trans-polyprenyl)benzene-1,4-diol. S-Adenosyl-L-methionine + 2-Methoxy-6-all-trans-polyprenyl-1,4-benzoquinol <=> S-Adenosyl-L-homocysteine + 5-Methoxy-2-methyl-3-(all-trans-polyprenyl)benzene-1,4-diol (R09737, EC 2.1.1.201). Catalysed by demethylmenaquinone methyltransferase / 2-methoxy-6-polyprenyl-1,4-benzoquinol methylase: Sked_07360.
- D-Fructose 6-phosphate <=> D-Mannose 6-phosphate. D-Mannose 6-phosphate <=> D-Fructose 6-phosphate (R00772, EC 5.3.1.8). Catalysed by mannose-6-phosphate isomerase: Sked_30820.
- D-Mannose 6-phosphate <=> D-Mannose 1-phosphate (R01818, EC 5.4.2.8). Catalysed by phosphomannomutase: Sked_09120, Sked_25590.
- D-Mannose 1-phosphate <=> GDP-mannose. GTP + D-Mannose 1-phosphate <=> Diphosphate + GDP-mannose (R00885, EC 2.7.7.13). Catalysed by mannose-1-phosphate guanylyltransferase: Sked_25790.
- L-Galactose <=> L-Galactono-1,4-lactone. L-Galactose + NAD+ <=> L-Galactono-1,4-lactone + NADH + H+ (R07675, EC 1.1.1.122). Catalysed by D-threo-aldose 1-dehydrogenase: Sked_05370.
- Anthraniloyl-CoA <=> 2-Methylquinolin-4-ol. Anthraniloyl-CoA + 2 Malonyl-CoA <=> 2-Methylquinolin-4-ol + 3 CO2 + 3 CoA (R12049, EC 2.3.1.-). Catalysed by acyl carrier protein: Sked_14090.
- Indoleglycerol phosphate <=> Indole. Indoleglycerol phosphate <=> Indole + D-Glyceraldehyde 3-phosphate (R02340, EC 4.2.1.20). Catalysed by tryptophan synthase alpha chain: Sked_20730; tryptophan synthase beta chain: Sked_20740.
- L-Methionine <=> S-Adenosyl-L-methionine. Orthophosphate + Diphosphate + S-Adenosyl-L-methionine <=> ATP + L-Methionine + H2O (R00177, EC 2.5.1.6). Catalysed by S-adenosylmethionine synthetase: Sked_18060.
- Reduced FMN + NAD+ <=> FMN + NADH + H+ (R05705, EC 1.5.1.-). Catalysed by flavin reductase ActVB: Sked_02120.
- 2,7-Dihydroxy-5-methyl-1-naphthoate <=> 2-Hydroxy-7-methoxy-5-methyl-1-naphthoate. S-Adenosyl-L-methionine + 2,7-Dihydroxy-5-methyl-1-naphthoate <=> S-Adenosyl-L-homocysteine + 2-Hydroxy-7-methoxy-5-methyl-1-naphthoate (R10963, EC 2.1.1.303). Catalysed by 2,7-dihydroxy-5-methyl-1-naphthoate 7-O-methyltransferase: Sked_14480.
- Fe-coproporphyrin III <=> Heme. Fe-coproporphyrin III + 2 Hydrogen peroxide <=> Heme + 2 CO2 + 4 H2O (R11522, EC 1.3.98.5). Catalysed by hydrogen peroxide-dependent heme synthase: Sked_08350.
- L-Arogenate <=> L-Phenylalanine. L-Arogenate <=> L-Phenylalanine + H2O + CO2 (R00691, EC 4.2.1.51). Catalysed by prephenate dehydratase: Sked_26040.
- trans,trans-Farnesyl diphosphate <=> di-trans,poly-cis-Undecaprenyl diphosphate. trans,trans-Farnesyl diphosphate + 8 Isopentenyl diphosphate <=> di-trans,poly-cis-Undecaprenyl diphosphate + 8 Diphosphate (R06447, EC 2.5.1.31). Catalysed by undecaprenyl diphosphate synthase: Sked_13560.
- Acyl-carrier protein + Malonyl-CoA <=> Malonyl-[acyl-carrier protein]. Malonyl-CoA + Acyl-carrier protein <=> CoA + Malonyl-[acyl-carrier protein] (R01626, EC 2.3.1.39). Catalysed by [acyl-carrier-protein] S-malonyltransferase: Sked_14110.
- Ultra-long-chain mono-unsaturated trans-2-enoyl-[acyl-carrier protein] <=> Ultra-long-chain mono-unsaturated acyl-[acyl-carrier protein]. Ultra-long-chain mono-unsaturated acyl-[acyl-carrier protein] + NAD+ <=> Ultra-long-chain mono-unsaturated trans-2-enoyl-[acyl-carrier protein] + NADH + H+ (R13269, EC 1.3.1.118). Catalysed by meromycolic acid enoyl-[acyl-carrier protein] reductase: Sked_21770.
